Mannan Metabolism in an organism or community that the file does not name
Subsystem of SRR9274951.asm1 (Gibbons-Lab/2021_microbiome_course_data), a genome-scale metabolic model of an organism or community that the file does not name. It holds 4 reactions and 1 gene.
The model file names no subsystems; reactions are grouped by the subsystem or pathway that their identifiers have in BiGG, VMH, KEGG or MetaCyc, so a group may be only a fragment of its pathway.

reaction | equation | compartment | EC | gene rule | PMID
Hydrolysis of galactomannan | Galactomannan(n=4 repeat units mannose, alpha-1,4 man) + 3 H2O => D-Galactose + 3 D-Mannose | cytosol | - | k141_11_8 | -
Hydrolysis of galactomannan | Galactomannan(n=6 repeat units mannose, alpha-1,4 man) + 5 H2O => 2 D-Galactose + 4 D-Mannose | cytosol | - | k141_11_8 | -
Mannase | H2O + Mannotriose (beta-1,4) => D-Mannose + Mannobiose (beta-1,4) | cytosol | - | - | -
Mannase | H2O + Mannobiose (beta-1,4) => 2 D-Mannose | cytosol | - | - | -